AGORA2 Escherichia coli DEC8E: genome-scale metabolic model of Escherichia coli DEC8E (version 2.01)
AGORA2 reconstructs the metabolism of human-associated microbes: drafts from KBase/ModelSEED refined with the DEMETER pipeline (Heinken et al. 2023, PMID 36658342).

The model has 3593 reactions, 3128 metabolites and 1371 genes. Metabolites by compartment: cytosol 2000, extracellular space 564, periplasm 564.

Subsystems (reactions, genes):
- Transport, periplasmatic: 1155, 0
- Exchange/demand reaction: 584, 113
- Glycerophospholipid metabolism: 195, 74
- Drug metabolism: 185, 4
- Fatty acid synthesis: 132, 11
- Nucleotide interconversion: 84, 69
- Arginine and proline metabolism: 45, 73
- Reactions with no subsystem: 41, 18
- Cell wall biosynthesis: 39, 37
- Glycolysis/gluconeogenesis: 37, 64
- Pyruvate metabolism: 36, 71
- Xenobiotics metabolism: 34, 38
- Valine, leucine, and isoleucine metabolism: 32, 36
- Pentose and glucuronate interconversions: 32, 51
- Phenylalanine metabolism: 32, 38
- Fructose and mannose metabolism: 30, 48
- Lipopolysaccharide biosynthesis: 30, 30
- Pentose phosphate pathway: 29, 37
- Methionine and cysteine metabolism: 29, 38
- Folate metabolism: 29, 30
- Ubiquinone and other terpenoid-quinone biosynthesis: 28, 17
- Citric acid cycle: 25, 37
- Starch and sucrose metabolism: 24, 35
- Flavonoid, isoflavonoid, and polyphenol metabolism: 24, 22
- Pyrimidine synthesis: 23, 21
- Lysine metabolism: 21, 22
- Glycine, serine, alanine, and threonine metabolism: 21, 39
- Fatty acid oxidation: 21, 21
- Vitamin B12 metabolism: 21, 14
- NAD metabolism: 21, 27
- Glyoxylate and dicarboxylate metabolism: 20, 43
- Terpenoid backbone biosynthesis: 20, 16
- Biotin metabolism: 19, 13
- Tyrosine metabolism: 18, 31
- Tryptophan metabolism: 18, 26
- Peptide metabolism: 18, 10
- Purine catabolism: 17, 23
- Miscellaneous: 17, 31
- Galactose metabolism: 17, 21
- Pyrimidine catabolism: 16, 18
- Propanoate metabolism: 16, 30
- Aminosugar metabolism: 16, 28
- Vitamin B2 metabolism: 16, 18
- Histidine metabolism: 16, 18
- Vitamin B6 metabolism: 15, 22
- Thiamine metabolism: 15, 22
- Sulfur metabolism: 14, 21
- Glutamate metabolism: 13, 20
- Purine synthesis: 13, 15
- CoA synthesis: 12, 11
- Glutathione metabolism: 12, 23
- Alanine and aspartate metabolism: 12, 18
- Sphingolipid metabolism: 10, 6
- Urea cycle: 9, 20
- Heme synthesis: 9, 10
- Inositol phosphate metabolism: 9, 9
- Ascorbate and aldarate metabolism: 8, 11
- Butanoate metabolism: 8, 8
- Beta-alanine metabolism: 8, 17
- Plant polysaccharide degradation: 7, 10
- Nucleotide sugar metabolism: 7, 13
- Nitrogen metabolism: 7, 6
- Aminobenzoate degradation: 6, 7
- Bile acid metabolism: 6, 2
- N-glycan degradation: 6, 6
- Others: 6, 8
- Methane metabolism: 5, 6
- O-glycan degradation: 5, 3
- Unassigned: 5, 8
- Nucleotide salvage pathway: 4, 6
- Phenylpropanoid biosynthesis: 4, 2
- Cholesterol metabolism: 4, 4
- Geraniol degradation: 4, 9
- Vitamin A metabolism: 4, 12
- Zeatin biosynthesis: 3, 3
- Fluorobenzoate degradation: 3, 1
- Benzoate degradation: 3, 2
- Tetrahydrobiopterin metabolism: 3, 2
- Squalene and cholesterol synthesis: 3, 5
- Fatty acid biosynthesis: 3, 2
- Taurine and hypotaurine metabolism: 3, 7
- ROS detoxification: 3, 9
- Toluene degradation: 2, 3
- Atrazine degradation: 2, 2
- Oxidative phosphorylation: 2, 3
- Steroid metabolism: 2, 4
- Biosynthesis of siderophore group nonribosomal peptides: 2, 2
- Primary amine metabolism: 2, 2
- Diterpenoid biosynthesis: 2, 1
- tRNA Charging: 2, 3
- Histone phosphorylation: 2, 5
- Limonene and pinene degradation: 2, 3
- CoA catabolism: 2, 3
- Carbon fixation pathways in prokaryotes: 1, 4
- Glycine, serine and threonine metabolism: 1, 1
- Ether lipid metabolism: 1, 1
- Transport, extracellular: 1, 0
- C5-branched dibasic acid metabolism: 1, 2
- Nicotine degradation: 1, 1
- Heparan sulfate degradation: 1, 1
- Glycosphingolipid metabolism: 1, 1
- Arachidonic acid metabolism: 1, 2
- Naphthalene degradation: 1, 1
- D-Arginine and D-ornithine metabolism: 1, 2
- Cyanoamino acid metabolism: 1, 3
- Lipoate metabolism: 1, 2
- Carbon fixation in photosynthetic organisms: 1, 1
- Isoquinoline alkaloid biosynthesis: 1, 1
- Selenoamino acid metabolism: 1, 3
- Bile acid synthesis: 1, 8